AGORA2 Helicobacter pylori UM037: O-glycan degradation
Organism: Helicobacter pylori UM037
4 reactions and 1 gene.
Reactions are grouped by the subsystem they have in other AGORA2 strains.

- CMP-N-acetyl-beta-neuraminate(2-) + ganglioside GM1 ⇌ CMP + GD1b + H+ in the cytoplasm. GD1b synthase, encoded by N198_RS17175.
- N-Acetyl-D-galactosaminyl-1,4-beta-N-acetylneuraminyl-2,3-alpha-D- galactosyl-1,4-beta-D-glucosylceramide + CMP-N-acetyl-beta-neuraminate(2-) ⇌ CMP + GD2 + H+ in the cytoplasm. GD2 synthase, encoded by N198_RS17175.
- CMP-N-acetyl-beta-neuraminate(2-) + GT1a ⇌ CMP + GQ1 + H+ in the cytoplasm. GQ1 synthase, encoded by N198_RS17175.
- CMP-N-acetyl-beta-neuraminate(2-) + N-acetylneuraminosyl-D-galactosyl-N-acetyl-D-galactosaminyl-(N-acetylneuraminosyl)-D-galactosyl-D-glucosylceramide dianion ⇌ CMP + GT1b + H+ in the cytoplasm. GT1b synthase, encoded by N198_RS17175.